Histidine metabolism in Citrobacter freundii
Subsystem of 546.470 (emmamglass/ProbioticsAndWomensHealth), a genome-scale metabolic model of Citrobacter freundii. It holds 16 reactions and 21 genes.
The model file names no subsystems; reactions are grouped by the subsystem or pathway that their identifiers have in BiGG, VMH, KEGG or MetaCyc, so a group may be only a fragment of its pathway.
Gene identifiers with a prefix, such as cbra:A6J81_09155, appear to be sequence matches in KEGG and can belong to other species.

reaction | equation | compartment | EC | gene rule | PMID
4-imidazolone-5-propanoate amidohydrolase | 4-Imidazolone-5-propanoate + H2O => N-Formimino-L-glutamate | cytosol | 3.5.2.7 | cbra:A6J81_09155 or fnu:FN0740 | -
N-Formimino-L-glutamate iminohydrolase | H2O + N-Formimino-L-glutamate <=> N-Formyl-L-glutamate + NH3 | cytosol | 3.5.3.13 | mno:Mnod_1040 | -
N-Methylhistamine:Oxygen Oxidoreductase (Deaminating) (Copper-Containing) | 3-Methylhistamine + H2O + O2 => Methylimidazoleacetaldehyde + NH3 + H2O2 | cytosol | 1.4.3.4 | sen:SACE_4854 | -
Phosphoribosyladenosine Triphosphate:Pyrophosphate Phosphoribosyltransferase | ATP + PRPP => PPi + H+ + Phosphoribosyl-ATP | cytosol | 2.4.2.17 | cyo:CD187_09065 | -
Phosphoribosyl-Atp Pyrophosphatase | Phosphoribosyl-ATP + H2O => Phosphoribosyl-AMP + PPi + 2 H+ | cytosol | 3.6.1.31 | eoi:ECO111_2750 or vff:VITFI_CDS0187 | -
1-(5-phospho-D-ribosyl)-AMP 1,6-hydrolase | H2O + Phosphoribosyl-AMP <=> phosphoribosylformiminoaicar-phosphate | cytosol | 3.5.4.19 | eoi:ECO111_2750 or vff:VITFI_CDS0187 | -
1-(5-Phosphoribosyl)-5-[(5-Phosphoribosylamino)Methylideneamino]Imidazole-4-Carboxamide Ketol-Isomerase | phosphoribosylformiminoaicar-phosphate <=> phosphoribulosylformimino-AICAR-phosphate | cytosol | 5.3.1.16 | cfq:C2U38_15500 or aot:AcetOri_orf02985 | -
GLUTAMIDOTRANS-RXN | phosphoribulosylformimino-AICAR-phosphate + L-Glutamine => D-erythro-imidazol-glycerol-phosphate + L-Glutamate + H+ + AICAR | cytosol | 2.4.2.-, 4.1.3.-, 4.3.2.10 | cfq:C2U38_15495 or cbra:A6J81_00925 or rsy:RSUY_05230 | -
5-Amino-2-oxopentanoate:2-oxoglutarate aminotransferase | imidazole acetol-phosphate + L-Glutamate <=> L-histidinol-phosphate + 2-Oxoglutarate | cytosol | 2.6.1.9 | cku:UL82_00420 or cyo:CD187_09055 | -
HISTIDPHOS-RXN | H2O + L-histidinol-phosphate => Phosphate + L-Histidinol | cytosol | 3.1.3.15 | cpaf:C6V80_07980 or eoi:ECO111_2746 | -
Histidinol dehydrogenase | L-Histidinol + NAD <=> NADH + H+ + L-Histidinal | cytosol | 1.1.1.23 | cpot:FOB25_20360 | -
Histidinal dehydrogenase | L-Histidinal + H2O + NAD <=> NADH + 2 H+ + L-Histidine | cytosol | 1.1.1.23 | cpot:FOB25_20360 | -
L-Histidine Ammonia-Lyase (Urocanate-Forming) | L-Histidine => Urocanate + NH3 | cytosol | 4.3.1.3 | cfq:C2U38_08000 or cof:FOZ74_06770 | -
4,5-Dihydro-4-oxo-5-imidazolepropanoate hydro-lyase | 4-Imidazolone-5-propanoate <=> H2O + Urocanate | cytosol | 4.2.1.49 | cpot:FOB25_03805 | -
N-Formimino-L-glutamate formiminohydrolase | Formamide + L-Glutamate => N-Formimino-L-glutamate + H2O | cytosol | 3.5.3.8 | cbra:A6J81_09150 | -
D-erythro-1-(Imidazol-4-yl)glycerol 3-phosphate hydro-lyase | D-erythro-imidazol-glycerol-phosphate => H2O + imidazole acetol-phosphate | cytosol | 4.2.1.19 | eoi:ECO111_2746 | -

Genes: cfq:C2U38_15495, cbra:A6J81_00925, rsy:RSUY_05230, eoi:ECO111_2750, vff:VITFI_CDS0187, cfq:C2U38_08000, cof:FOZ74_06770, cku:UL82_00420, cyo:CD187_09055, cbra:A6J81_09155, fnu:FN0740, sen:SACE_4854, cyo:CD187_09065, cfq:C2U38_15500, aot:AcetOri_orf02985, cpot:FOB25_03805, cpot:FOB25_20360, mno:Mnod_1040, cpaf:C6V80_07980, eoi:ECO111_2746, cbra:A6J81_09150